glycolysis III (from glucose) in an organism or community that the file does not name
Subsystem of bin_013 (David-Lee86/min-com-choc), a genome-scale metabolic model of an organism or community that the file does not name. It holds 11 reactions and 24 genes.

reaction | equation | compartment | EC | gene rule | PMID
phosphoglycerate mutase | 2-phospho-D-glycerate <-> 3-phospho-D-glycerate | cytosol | - | (bin_013_contig22_62528_62998_+) or (bin_013_contig62_10403_11155_-) | -
ATP:3-phospho-D-glycerate 1-phosphotransferase | 3-phospho-D-glycerate + ATP <-> 3-phospho-D-glyceroyl phosphate + ADP | cytosol | - | (bin_013_contig72_4688_5017_-) or (bin_013_contig72_5438_5851_-) or (bin_013_contig44_25592_26755_+) or (bin_013_contig72_4911_5318_-) | -
D-Glyceraldehyde-3-phosphate:NAD+ oxidoreductase(phosphorylating) | D-glyceraldehyde 3-phosphate + phosphate + NAD+ <-> H+ + 3-phospho-D-glyceroyl phosphate + NADH | cytosol | - | (bin_013_contig72_6248_6925_-) or (bin_013_contig72_5902_6219_-) or (bin_013_contig58_5246_6244_+) or (bin_013_contig44_25008_25541_+) or (bin_013_contig44_24523_24951_+) | -
2-Phospho-D-glycerate 2,3-phosphomutase | 2-phospho-D-glycerate <-> 3-phospho-D-glycerate | cytosol | - | bin_013_contig62_10403_11155_- | -
ATP:D-glucose 6-phosphotransferase | D-glucopyranose + ATP -> D-glucopyranose 6-phosphate + ADP + H+ | cytosol | - | (bin_013_contig9_15611_16501_+) or (bin_013_contig36_16934_17395_+) or (bin_013_contig36_17331_17861_+) or (bin_013_contig1_36787_38007_+) | -
2-Phospho-D-glycerate hydro-lyase | 2-phospho-D-glycerate <-> phosphoenolpyruvate + H2O | cytosol | - | - | -
ATP:pyruvate O2-phosphotransferase | H+ + phosphoenolpyruvate + ADP -> pyruvate + ATP | cytosol | - | (bin_013_contig58_61012_62454_+) or (bin_013_contig54_27110_28522_+) | -
beta-D-Glucose 6-phosphate ketol-isomerase | α-D-glucose 6-phosphate <-> β-D-fructofuranose 6-phosphate | cytosol | - | bin_013_contig32_103591_105162_- | -
6-phosphofructokinase | ATP + β-D-fructofuranose 6-phosphate -> H+ + ADP + β-D-fructofuranose 1,6-bisphosphate | cytosol | - | (bin_013_contig67_29198_29659_+) or (bin_013_contig67_29854_30135_+) or (bin_013_contig34_11227_12189_-) | -
1,6-Diphosphofructose aldolase | β-D-fructofuranose 1,6-bisphosphate <-> glycerone phosphate + D-glyceraldehyde 3-phosphate | cytosol | - | (bin_013_contig72_3514_4593_-) or (bin_013_contig44_26767_27921_+) | -
D-Glyceraldehyde-3-phosphate ketol-isomerase | D-glyceraldehyde 3-phosphate <-> glycerone phosphate | cytosol | - | bin_013_contig34_8378_9298_+ | -

Genes: bin_013_contig58_61012_62454_+, bin_013_contig54_27110_28522_+, bin_013_contig34_8378_9298_+, bin_013_contig22_62528_62998_+, bin_013_contig62_10403_11155_-, bin_013_contig67_29198_29659_+, bin_013_contig67_29854_30135_+, bin_013_contig34_11227_12189_-, bin_013_contig9_15611_16501_+, bin_013_contig36_16934_17395_+, bin_013_contig36_17331_17861_+, bin_013_contig1_36787_38007_+, bin_013_contig32_103591_105162_-, bin_013_contig72_3514_4593_-, bin_013_contig44_26767_27921_+, bin_013_contig72_4688_5017_-, bin_013_contig72_5438_5851_-, bin_013_contig44_25592_26755_+, bin_013_contig72_4911_5318_-, bin_013_contig72_6248_6925_-, bin_013_contig72_5902_6219_-, bin_013_contig58_5246_6244_+, bin_013_contig44_25008_25541_+, bin_013_contig44_24523_24951_+